One subsystem of Path2Models BMID000000142686, a genome-scale metabolic model of Chlamydia trachomatis L2b/Ams5: 1 reaction and 1 gene.
The model assigns no subsystems; reactions are grouped by the KEGG pathway of their KEGG reaction, so a group may be only a fragment of its pathway. Arrows are two-way because the pipeline did not curate directions.

reaction | equation | compartment | EC | gene rule | PMID
L-Phenylalanine:2-oxoglutarate aminotransferase | 2-oxoglutarate + L-phenylalanine <=> keto-phenylpyruvate + L-glutamate | intracellular | 2.6.1.1, 2.6.1.24, 2.6.1.42, 2.6.1.5, 2.6.1.57, 2.6.1.58, 2.6.1.60, 2.6.1.7, 2.6.1.9 | MetaCyc_GJU4_672_MONOMER | -

Subsystem: Phenylalanine metabolism